AGORA2 Salmonella enterica subsp enterica serovar Agona str 66 F 99: Alanine and aspartate metabolism
Organism: Salmonella enterica subsp enterica serovar Agona str 66 F 99
12 reactions and 18 genes.

reaction | equation | compartment | EC | gene rule | PMID
ALAR: Alanine Racemase | L-alanine <-> D-alanine | cytosol | 5.1.1.1 | 1265634.3.1032.peg or 1265634.3.1215.peg | -
ALAALA: D-alanine--D-alanine ligase (EC 6.3.2.4) | 2 D-alanine + ATP -> ADP + D-Alanyl-D-alanine + H+ + phosphate | cytosol | 6.3.2.4 | - | -
DAAD: D-Amino acid dehydrogenase | D-alanine + FAD + H2O -> FADH2 + Ammonium + Pyruvate | cytosol | 1.4.99.1 | SA66_RS05055 or WP_001266935.1 | -
NACASPAH: N-Acetyl-L-Aspartate Amidohydrolase | N-acetyl-L-aspartate(2-) + H2O -> Acetate + L-aspartate | cytosol | 3.5.1.15 | SA66_RS20040 | -
ARGSS: Argininosuccinate Synthase | L-aspartate + ATP + L-citrulline -> AMP + N(omega)-(L-Arginino)succinate + H+ + Diphosphate | cytosol | 6.3.4.5 | 1265634.3.765_23.peg | -
ARGSL: Argininosuccinate Lyase | N(omega)-(L-Arginino)succinate <-> L-arginine + Fumarate | cytosol | 4.3.2.1 | 1265634.3.2367_25.peg or 1265634.3.2923_26.peg | -
ASNS1: Asparagine Synthase (Glutamine-Hydrolysing) | L-aspartate + ATP + L-glutamine + H2O -> AMP + L-asparagine + L-glutamate + H+ + Diphosphate | cytosol | 6.3.5.4 | 1265634.3.4696_11.peg | -
ASPNH4L: L Aspartate ammonia ligase ADP forming | L-aspartate + ATP + Ammonium <-> ADP + L-asparagine + H+ + phosphate | cytosol | - | SA66_RS19365 or WP_000442833.1 | -
r0127: L-Asparagine Amidohydrolase / Cyanoamino Acid Metabolism / Nitrogen Metabolism Ec:3.5.1.1 Ec:3.5.1.38 | L-asparagine + H2O -> L-aspartate + Ammonium | cytosol | 3.5.1.38 | 1265634.3.4141_16.peg or 1265634.3.443_15.peg or 1265634.3.868_15.peg | -
ASNS2: asparagine synthetase | L-aspartate + ATP + Ammonium -> AMP + L-asparagine + H+ + Diphosphate | cytosol | 6.3.1.1 | 1265634.3.3589.peg | -
ASPT: L-aspartase | L-aspartate -> Fumarate + Ammonium | cytosol | 4.3.1.1 | SA66_RS10775 or WP_000069440.1 | -
ASPTA: Aspartate Transaminase | 2-Oxoglutarate + L-aspartate <-> L-glutamate + Oxaloacetate | cytosol | 2.6.1.1 | 1265634.3.2279.peg | -